AGORA 1.03 Clostridium scindens ATCC 35704: NAD metabolism
Organism: Clostridium scindens ATCC 35704
17 reactions and 10 genes.

1. L-aspartate oxidase, EC 1.4.3.16, 1.4.3.2
   L-aspartate(1-) + Water + O2 -> Hydrogen peroxide + Ammonium + Oxaloacetate  (cytosol)
   Genes: 411468.9.peg.1894

2. L-aspartate oxidase, EC 1.5.99
   L-aspartate(1-) + Fumarate -> proton + Iminoaspartate + Succinate  (cytosol)

3. quinolinate synthase, EC 2.5.1.72
   Dihydroxyacetone phosphate + Iminoaspartate -> 2 Water + hydrogenphosphate + quinolinate(2-)  (cytosol)
   Genes: 411468.9.peg.1895

4. Nicotinate-Nucleotide Diphosphorylase (Carboxylating), EC 2.4.2.19
   2 proton + 5-Phospho-alpha-D-ribose 1-diphosphate + quinolinate(2-) -> carbon dioxide + Nicotinate D-ribonucleotide + Diphosphate  (cytosol)
   Genes: 411468.9.peg.1893

5. Nicotinate-Nucleotide Adenylyltransferase, EC 2.7.7.1, 2.7.7.18
   ATP + proton + Nicotinate D-ribonucleotide -> Deamino-NAD+ + Diphosphate  (cytosol)
   Genes: 411468.9.peg.1182

6. NAD synthase (nh3), EC 6.3.1.5, 6.3.5.1
   ATP + Deamino-NAD+ + Ammonium -> AMP + proton + Nicotinamide adenine dinucleotide + Diphosphate  (cytosol)
   Genes: 411468.9.peg.339

7. NAD Synthase (Glutamine-Hydrolysing), EC 6.3.5.1
   ATP + Deamino-NAD+ + L-glutamine + Water -> AMP + L-glutamate(1-) + proton + Nicotinamide adenine dinucleotide + Diphosphate  (cytosol)
   Genes: 411468.9.peg.339

8. Nicotinate-nucleotide dimethylbenzimidazole phosphoribosyltransferase, EC 2.4.2.21
   5,6-Dimethylbenzimidazole + Nicotinate D-ribonucleotide -> N1-(5-Phospho-alpha-D-ribosyl)-5,6-dimethylbenzimidazole + proton + Nicotinate  (cytosol)
   Genes: 411468.9.peg.3276

9. NAPRTase, EC 2.4.2.11
   proton + Nicotinate + 5-Phospho-alpha-D-ribose 1-diphosphate -> Nicotinate D-ribonucleotide + Diphosphate  (cytosol)
   Genes: 411468.9.peg.2917

10. nucleotide phosphatase, EC 2.4.2.1
   proton + Nicotinate + alpha-D-Ribose 1-phosphate <-> Nicotinate D-ribonucleoside + hydrogenphosphate  (cytosol)
   Genes: 411468.9.peg.1391

11. L-aspartate oxidase, EC 1.4.3.16
   L-aspartate(1-) + O2 -> Hydrogen peroxide + proton + Iminoaspartate  (cytosol)
   Genes: 411468.9.peg.1894

12. L-aspartate oxidase
   L-aspartate(1-) + FMN -> Reduced FMN + proton + Iminoaspartate  (cytosol)
   Genes: 411468.9.peg.1894

13. NAD Kinase, EC 2.7.1.23
   ATP + Nicotinamide adenine dinucleotide -> ADP + proton + Nicotinamide adenine dinucleotide phosphate  (cytosol)
   Genes: 411468.9.peg.1127

14. NAD kinase (dTTP), EC 2.7.1.23
   dTTP + Nicotinamide adenine dinucleotide -> dTDP + proton + Nicotinamide adenine dinucleotide phosphate  (cytosol)
   Genes: 411468.9.peg.1127

15. NMN phosphatase
   ADP + proton + NMN -> ATP + N-Ribosylnicotinamide  (cytosol)

16. Purine-Nucleoside Phosphorylase, EC 2.4.2, 2.4.2.1
   hydrogenphosphate + N-Ribosylnicotinamide <-> proton + Nicotinamide + alpha-D-Ribose 1-phosphate  (cytosol)
   Genes: 411468.9.peg.1391

17. nicotinamidase, EC 3.5.1.19
   Water + Nicotinamide -> Nicotinate + Ammonium  (cytosol)
   Genes: 411468.9.peg.1748

Genes: 411468.9.peg.1894, 411468.9.peg.1127, 411468.9.peg.339, 411468.9.peg.2917, 411468.9.peg.1748, 411468.9.peg.1182, 411468.9.peg.3276, 411468.9.peg.1893, 411468.9.peg.1391, 411468.9.peg.1895